SyntrophocurvumAlkaliphilum.mdl (vicru93/Community-scale-metabolic-modelling-in-AD): Galactose metabolism
Organism: an organism or community that the file does not name
7 reactions and 8 genes.
The model file names no subsystems; reactions are grouped by the subsystem or pathway that their identifiers have in BiGG, VMH, KEGG or MetaCyc, so a group may be only a fragment of its pathway.

reaction | equation | compartment | EC | gene rule | PMID
UTP:D-Tagatose 6-phosphate 1-phosphotransferase | UTP + D-Tagatose 6-phosphate → UDP + H+ + D-Tagatose 1,6-biphosphate | cytosol | 2.7.1.11 | REF_Candidatus_Syntrophocurvum_alkaliphilum_rast.CDS.1599 and REF_Candidatus_Syntrophocurvum_alkaliphilum_rast.CDS.732_mRNA and REF_Candidatus_Syntrophocurvum_alkaliphilum_rast.CDS.1599_mRNA and REF_Candidatus_Syntrophocurvum_alkaliphilum_rast.CDS.732 | -
ATP:D-tagatose-6-phosphate 1-phosphotransferase | ATP + D-Tagatose 6-phosphate ⇌ ADP + H+ + D-Tagatose 1,6-biphosphate | cytosol | 2.7.1.56, 2.7.1.11, 2.7.1.144 | REF_Candidatus_Syntrophocurvum_alkaliphilum_rast.CDS.1599 and REF_Candidatus_Syntrophocurvum_alkaliphilum_rast.CDS.732_mRNA and REF_Candidatus_Syntrophocurvum_alkaliphilum_rast.CDS.1599_mRNA and REF_Candidatus_Syntrophocurvum_alkaliphilum_rast.CDS.732 | -
ITP:D-Tagatose 6-phosphate 1-phosphotransferase | ITP + D-Tagatose 6-phosphate ⇌ H+ + IDP + D-Tagatose 1,6-biphosphate | cytosol | 2.7.1.11 | REF_Candidatus_Syntrophocurvum_alkaliphilum_rast.CDS.1599 and REF_Candidatus_Syntrophocurvum_alkaliphilum_rast.CDS.732_mRNA and REF_Candidatus_Syntrophocurvum_alkaliphilum_rast.CDS.1599_mRNA and REF_Candidatus_Syntrophocurvum_alkaliphilum_rast.CDS.732 | -
CTP:D-Tagatose 6-phosphate 1-phosphotransferase | CTP + D-Tagatose 6-phosphate → H+ + CDP + D-Tagatose 1,6-biphosphate | cytosol | 2.7.1.11 | REF_Candidatus_Syntrophocurvum_alkaliphilum_rast.CDS.1599 and REF_Candidatus_Syntrophocurvum_alkaliphilum_rast.CDS.732_mRNA and REF_Candidatus_Syntrophocurvum_alkaliphilum_rast.CDS.1599_mRNA and REF_Candidatus_Syntrophocurvum_alkaliphilum_rast.CDS.732 | -
UTP:alpha-D-galactose-1-phosphate uridylyltransferase | UTP + D-Galactose 1-phosphate → PPi + UDP-galactose | cytosol | 2.7.7.10 | REF_Candidatus_Syntrophocurvum_alkaliphilum_rast.CDS.333_mRNA and REF_Candidatus_Syntrophocurvum_alkaliphilum_rast.CDS.333 | -
UDP-D-galactopyranose furanomutase | UDP-galactose ⇌ UDP-D-galacto-1,4-furanose | cytosol | 5.4.99.9 | REF_Candidatus_Syntrophocurvum_alkaliphilum_rast.CDS.1977 and REF_Candidatus_Syntrophocurvum_alkaliphilum_rast.CDS.1977_mRNA | -
UDPglucose:alpha-D-galactose-1-phosphate uridylyltransferase | UDP-glucose + D-Galactose 1-phosphate ⇌ UDP-galactose + Glucose-1-phosphate | cytosol | 2.7.7.12 | REF_Candidatus_Syntrophocurvum_alkaliphilum_rast.CDS.333_mRNA and REF_Candidatus_Syntrophocurvum_alkaliphilum_rast.CDS.333 | -

Genes: REF_Candidatus_Syntrophocurvum_alkaliphilum_rast.CDS.1599, REF_Candidatus_Syntrophocurvum_alkaliphilum_rast.CDS.732_mRNA, REF_Candidatus_Syntrophocurvum_alkaliphilum_rast.CDS.1599_mRNA, REF_Candidatus_Syntrophocurvum_alkaliphilum_rast.CDS.732, REF_Candidatus_Syntrophocurvum_alkaliphilum_rast.CDS.1977, REF_Candidatus_Syntrophocurvum_alkaliphilum_rast.CDS.1977_mRNA, REF_Candidatus_Syntrophocurvum_alkaliphilum_rast.CDS.333_mRNA, REF_Candidatus_Syntrophocurvum_alkaliphilum_rast.CDS.333